KBase model GCF_000439435.1: Nitrogen metabolism
Organism: Spiroplasma taiwanense CT-1
4 reactions.
The model file names no subsystems; reactions are grouped by the subsystem or pathway that their identifiers have in BiGG, VMH, KEGG or MetaCyc, so a group may be only a fragment of its pathway.

reaction | equation | compartment | EC | gene rule | PMID
rxn01806_c0: nitrous-oxide:NAD+ oxidoreductase | H2O + NAD + Nitrous oxide => NADH + H+ + 2 NO | cytosol | 1.7.1.14 | - | -
rxn00567_c0: nitric-oxide:ferricytochrome-c oxidoreductase | H2O + Cytochrome c3+ + NO => 2 H+ + Nitrite + Cytochrome c2+ | cytosol | 1.7.2.1 | - | -
rxn05893_c0: Ammonia:ferredoxin oxidoreductase | 8 H+ + Nitrite + 6 Reducedferredoxin => 2 H2O + NH3 + 6 Oxidizedferredoxin | cytosol | 1.7.7.1 | - | -
rxn06874_c0: reduced ferredoxin:dinitrogen oxidoreductase (ATP-hydrolysing) | 16 ADP + 16 Phosphate + 2 NH3 + 6 H+ + 8 Oxidizedferredoxin + H2 => 16 H2O + 16 ATP + N2 + 8 Reducedferredoxin | cytosol | 1.18.6.1 | - | -